One subsystem of AGORA2 Staphylococcus aureus HI049C, a genome-scale metabolic model of Staphylococcus aureus HI049C, version 2.01: 11 reactions and 11 genes.

1. adenylsuccinate lyase, EC 4.3.2.2
   N6-(1,2-Dicarboxyethyl)-AMP <=> AMP + Fumarate  (cytosol)
   Genes: SW5_RS13630

2. adenylosuccinate lyase, EC 4.3.2.2
   (S)-2-[5-Amino-1-(5-phospho-D-ribosyl)imidazole-4-carboxamido]succinate <=> 5-Amino-1-(5-Phospho-D-ribosyl)imidazole-4-carboxamide + Fumarate  (cytosol)
   Genes: SW5_RS13630

3. Phosphoribosylaminoimidazolecarboxamide Formyltransferase, EC 2.1.2.3
   10-Formyltetrahydrofolate + 5-Amino-1-(5-Phospho-D-ribosyl)imidazole-4-carboxamide <=> 5-Formamido-1-(5-phospho-D-ribosyl)imidazole-4-carboxamide + 5,6,7,8-Tetrahydrofolate  (cytosol)
   Genes: 1157000.3.992_12.peg

4. IMP Cyclohydrolase, EC 2.1.2.3, 3.5.4.10
   H2O + IMP <=> 5-Formamido-1-(5-phospho-D-ribosyl)imidazole-4-carboxamide  (cytosol)
   Genes: 1157000.3.992_12.peg

5. Glutamine Phosphoribosyldiphosphate Amidotransferase, EC 2.4.2.14
   L-glutamine + H2O + 5-Phospho-alpha-D-ribose 1-diphosphate => L-glutamate + Diphosphate + 5-Phospho-beta-D-ribosylamine  (cytosol)
   Genes: 1157000.3.989.peg

6. phosphoribosylglycinamide synthetase, EC 6.3.4.13
   ATP + Glycine + 5-Phospho-beta-D-ribosylamine => ADP + N1-(5-Phospho-D-ribosyl)glycinamide + H+ + phosphate  (cytosol)
   Genes: 1157000.3.993.peg

7. phosphoribosylglycinamide formyltransferase, irreversible, EC 2.1.2.2
   10-Formyltetrahydrofolate + N1-(5-Phospho-D-ribosyl)glycinamide => N2-Formyl-N1-(5-phospho-D-ribosyl)glycinamide + H+ + 5,6,7,8-Tetrahydrofolate  (cytosol)
   Genes: 1157000.3.991_3.peg

8. Phosphoribosylformylglycinamidine Synthase, EC 6.3.5.3
   ATP + N2-Formyl-N1-(5-phospho-D-ribosyl)glycinamide + L-glutamine + H2O => ADP + 2-(Formamido)-N1-(5-phospho-D-ribosyl)acetamidine + L-glutamate + H+ + phosphate  (cytosol)
   Genes: 1157000.3.986_7.peg or 1157000.3.987_6.peg or 1157000.3.988_5.peg

9. phosphoribosylaminoimidazole synthase, EC 6.3.3.1
   ATP + 2-(Formamido)-N1-(5-phospho-D-ribosyl)acetamidine => ADP + 5-amino-1-(5-phospho-D-ribosyl)imidazole + 2 H+ + phosphate  (cytosol)
   Genes: 1157000.3.990_8.peg

10. Phosphoribosylaminoimidazole carboxylase, EC 4.1.1.21
   5-amino-1-(5-phospho-D-ribosyl)imidazole + ATP + Bicarbonate => 5-amino-1-(5-phospho-D-ribosyl)imidazole-4-carboxylate + ADP + H+ + phosphate  (cytosol)
   Genes: 1157000.3.984_9.peg

11. phosphoribosylaminoimidazolesuccinocarboxamide synthase, EC 6.3.2.6
   5-amino-1-(5-phospho-D-ribosyl)imidazole-4-carboxylate + L-aspartate + ATP => (S)-2-[5-Amino-1-(5-phospho-D-ribosyl)imidazole-4-carboxamido]succinate + ADP + H+ + phosphate  (cytosol)
   Genes: 1157000.3.985_10.peg

Genes: SW5_RS13630, 1157000.3.992_12.peg, 1157000.3.984_9.peg, 1157000.3.991_3.peg, 1157000.3.989.peg, 1157000.3.993.peg, 1157000.3.990_8.peg, 1157000.3.985_10.peg, 1157000.3.986_7.peg, 1157000.3.987_6.peg, 1157000.3.988_5.peg

Subsystem: Purine synthesis